One subsystem of 460384.0 (lanl/friendlyNets), a genome-scale metabolic model of Enterocloster lavalensis: 11 reactions and 12 genes.
The model file names no subsystems; reactions are grouped by the subsystem or pathway that their identifiers have in BiGG, VMH, KEGG or MetaCyc, so a group may be only a fragment of its pathway.

- ATP + Glucose-1-phosphate => ADPglucose + PPi in the cytosol. ATP:alpha-D-glucose-1-phosphate adenylyltransferase (EC 2.7.7.27), encoded by SET85582.1 or SET85601.1.
- TRHL + Phosphate <=> beta-D-Glucose 1-phosphate + D-Glucose in the cytosol. alpha,alpha-Trehalose:orthophosphate beta-D-glucosyltransferase (EC 2.4.1.64), encoded by SEU07786.1 and SEU07786.1.
- Maltose + Maltotetraose <=> D-Glucose + Maltopentaose in the cytosol. Amylomaltase (maltotetraose) (EC 2.4.1.25, 2.4.1.8, 3.2.1.20), encoded by SET31905.1 or SET56769.1.
- Phosphate + Maltose <=> D-Glucose + beta-D-Glucose 1-phosphate in the cytosol. Maltose:phosphate 1-beta-D-glucosyltransferase (EC 2.4.1.8), encoded by SET98155.1 or SET31945.1 or SEU07786.1.
- Maltose + Maltopentaose <=> Maltohexaose + D-Glucose in the cytosol. Amylomaltase (maltopentaose) (EC 2.4.1.25, 2.4.1.8, 3.2.1.20), encoded by SET31905.1 or SET56769.1.
- Trehalose 6-phosphate + H2O <=> D-glucose-6-phosphate + D-Glucose in the cytosol. alpha,alpha-Trehalose-6-phosphate phosphoglucohydrolase (EC 3.2.1.122, 3.2.1.93), encoded by SET42664.1.
- Maltose + Amylotriose <=> D-Glucose + Maltotetraose in the cytosol. Amylomaltase (maltotriose) (EC 2.4.1.25, 2.4.1.8, 3.2.1.20), encoded by SET31905.1 or SET56769.1.
- beta-D-Glucose 1-phosphate <=> beta-D-Glucose 6-phosphate in the cytosol. beta-D-Glucose 1-phosphate 1,6-phosphomutase (EC 5.4.2.6), encoded by SEU07799.1.
- CTP + Glucose-1-phosphate => PPi + CDP-glucose in the cytosol. CTP:alpha-D-glucose-1-phosphate cytidylyltransferase (EC 2.7.7.33), encoded by SEU04830.1.
- H2O + maltose-6-phosphate => D-Glucose + D-glucose-6-phosphate in the cytosol. Maltose-6'-phosphate 6-phosphoglucohydrolase (EC 3.2.1.122), encoded by SET27693.1.
- CELB + H2O => 2 D-Glucose in the cytosol. cellobiose glucohydrolase (EC 3.2.1.21, 3.2.1.74), encoded by SEU04630.1.

Subsystem: Starch and sucrose metabolism